AGORA2 Salmonella enterica subsp enterica serovar Paratyphi A str GXS2268: genome-scale metabolic model of Salmonella enterica subsp enterica serovar Paratyphi A str GXS2268 (version 2.01)
AGORA2 reconstructs the metabolism of human-associated microbes: drafts from KBase/ModelSEED refined with the DEMETER pipeline (Heinken et al. 2023, PMID 36658342).

The model has 1880 reactions, 1535 metabolites and 917 genes. Metabolites by compartment: cytosol 1153, extracellular space 191, periplasm 191.

Subsystems (reactions, genes):
- Transport, periplasmatic: 411, 0
- Exchange/demand reaction: 210, 101
- Glycerophospholipid metabolism: 189, 24
- Fatty acid synthesis: 127, 7
- Nucleotide interconversion: 74, 41
- Glycolysis/gluconeogenesis: 36, 38
- Vitamin B12 metabolism: 36, 28
- Cell wall biosynthesis: 35, 22
- Arginine and proline metabolism: 33, 32
- Reactions with no subsystem: 31, 15
- Lipopolysaccharide biosynthesis: 30, 23
- Valine, leucine, and isoleucine metabolism: 29, 28
- Pentose phosphate pathway: 27, 26
- Pyruvate metabolism: 24, 31
- Ubiquinone and other terpenoid-quinone biosynthesis: 23, 17
- Folate metabolism: 23, 18
- Pyrimidine synthesis: 23, 17
- Citric acid cycle: 22, 36
- Methionine and cysteine metabolism: 20, 23
- Starch and sucrose metabolism: 19, 12
- Fructose and mannose metabolism: 19, 20
- Peptide metabolism: 18, 7
- Glycine, serine, alanine, and threonine metabolism: 18, 28
- NAD metabolism: 18, 19
- Biotin metabolism: 17, 9
- Aminosugar metabolism: 17, 16
- Histidine metabolism: 17, 13
- Pentose and glucuronate interconversions: 16, 17
- Lysine metabolism: 15, 12
- Terpenoid backbone biosynthesis: 15, 9
- Vitamin B6 metabolism: 13, 12
- Purine synthesis: 13, 11
- Thiamine metabolism: 13, 14
- Vitamin B2 metabolism: 13, 14
- Tyrosine metabolism: 12, 17
- Drug metabolism: 12, 3
- Purine catabolism: 12, 11
- CoA synthesis: 12, 11
- Phenylalanine metabolism: 12, 21
- Pyrimidine catabolism: 12, 9
- Propanoate metabolism: 11, 16
- Glutamate metabolism: 11, 16
- Glyoxylate and dicarboxylate metabolism: 11, 20
- Fatty acid oxidation: 10, 7
- Alanine and aspartate metabolism: 10, 18
- Tryptophan metabolism: 9, 12
- Heme synthesis: 9, 8
- Glutathione metabolism: 8, 12
- Galactose metabolism: 8, 8
- Urea cycle: 7, 10
- Butanoate metabolism: 6, 6
- Sulfur metabolism: 6, 8
- Unassigned: 6, 7
- Others: 5, 6
- Ascorbate and aldarate metabolism: 4, 2
- Beta-alanine metabolism: 4, 3
- Nucleotide salvage pathway: 4, 4
- Cholesterol metabolism: 4, 3
- Tetrahydrobiopterin metabolism: 3, 2
- Plant polysaccharide degradation: 3, 1
- Inositol phosphate metabolism: 3, 1
- Nitrogen metabolism: 3, 2
- ROS detoxification: 3, 6
- Biosynthesis of siderophore group nonribosomal peptides: 2, 2
- Nucleotide sugar metabolism: 2, 5
- tRNA Charging: 2, 2
- Carbon fixation pathways in prokaryotes: 1, 1
- Phosphonate and phosphinate metabolism: 1, 1
- Aminobenzoate degradation: 1, 1
- Transport, extracellular: 1, 0
- Miscellaneous: 1, 0
- Squalene and cholesterol synthesis: 1, 1
- Aminophosphonate metabolism: 1, 1
- Oxidative phosphorylation: 1, 1
- Lipoate metabolism: 1, 2
- Selenoamino acid metabolism: 1, 1